AGORA2 Escherichia coli 96 0932: Glycolysis/gluconeogenesis
Organism: Escherichia coli 96 0932
38 reactions and 65 genes.

1. 6-phospho-beta-glucosidase (6PHBG), EC 3.2.1.86
   H2O + Salicin 6-phosphate -> 2-(Hydroxymethyl)phenol + D-Glucose 6-phosphate  (cytosol)
   Genes: EC960932_RS07035 or WP_000078748.1 or WP_001301828.1 or WP_000110348.1

2. alpha-D-Glucose 6-phosphate ketol-isomerase (G6PI), EC 5.3.1.9
   D-Glucose 6-phosphate <-> beta-D-glucose 6-phosphate  (cytosol)
   Genes: WP_000789986.1 or EC960932_RS01350

3. beta-D-Glucose 6-phosphate ketol-isomerase (G6PI3), EC 5.3.1.9
   beta-D-glucose 6-phosphate <-> D-Fructose 6-phosphate  (cytosol)
   Genes: WP_000789986.1 or EC960932_RS01350

4. Phosphofructokinase (PFK), EC 2.7.1.11
   ATP + D-Fructose 6-phosphate -> ADP + D-Fructose 1,6-bisphosphate + H+  (cytosol)
   Genes: 1005413.3.2331_23.peg or 1005413.3.4874_22.peg

5. Fructose-Bisphosphate Aldolase (FBA), EC 4.1.2.13
   D-Fructose 1,6-bisphosphate <-> Dihydroxyacetone phosphate + Glyceraldehyde 3-phosphate  (cytosol)
   Genes: 1005413.3.2798_4.peg or 1005413.3.3780_5.peg or 1005413.3.4358_5.peg

6. Triose-Phosphate Isomerase (TPI), EC 5.3.1.1
   Dihydroxyacetone phosphate <-> Glyceraldehyde 3-phosphate  (cytosol)
   Genes: 1005413.3.4878_45.peg

7. Glyceraldehyde-3-Phosphate Dehydrogenase (GAPD), EC 1.2.1.12, 1.2.1.59
   Glyceraldehyde 3-phosphate + NAD+ + phosphate <-> 3-Phospho-D-glyceroyl phosphate + H+ + NADH  (cytosol)
   Genes: 1005413.3.1994_11.peg

8. Acylphosphatase (ACYP), EC 3.6.1.7
   3-Phospho-D-glyceroyl phosphate + H2O -> 3-Phospho-D-glycerate + H+ + phosphate  (cytosol)
   Genes: EC960932_RS11095

9. Phosphoglycerate Kinase (PGK), EC 2.7.2.3
   3-Phospho-D-glycerate + ATP <-> 3-Phospho-D-glyceroyl phosphate + ADP  (cytosol)
   Genes: 1005413.3.3781_30.peg

10. Diphosphoglyceromutase (DPGM), EC 5.4.2.4
   3-Phospho-D-glyceroyl phosphate <-> 2,3-bisphosphonato-D-glycerate(5-) + H+  (cytosol)
   Genes: EC960932_RS24280 or EC960932_RS11640 or EC960932_RS24360

11. Phosphoglycerate Mutase (PGM), EC 5.4.2.1, 5.4.2.11, 5.4.2.12
   D-Glycerate 2-phosphate <-> 3-Phospho-D-glycerate  (cytosol)
   Genes: 1005413.3.1084_33.peg or 1005413.3.217_33.peg or 1005413.3.4515_34.peg

12. Fructose-Bisphosphatase (FBP), EC 3.1.3.11
   D-Fructose 1,6-bisphosphate + H2O -> D-Fructose 6-phosphate + phosphate  (cytosol)
   Genes: 1005413.3.3790_10.peg or 1005413.3.4884_10.peg or 1005413.3.61_8.peg

13. Glucose-6-Phosphate Isomerase (PGI), EC 5.3.1.9
   D-Glucose 6-phosphate <-> D-Fructose 6-phosphate  (cytosol)
   Genes: 1005413.3.4989_27.peg

14. phosphoglucomutase (PGMT2), EC 5.4.2.2
   beta D-Glucose 1-phosphate <-> beta-D-glucose 6-phosphate  (cytosol)
   Genes: (WP_000775783.1 or EC960932_RS15450) or (WP_000775783.1 or EC960932_RS15450)

15. Phosphoglucomutase (PGMT), EC 5.4.2.2, 5.4.2.5, 5.4.2.8
   D-Glucose 1-phosphate <-> D-Glucose 6-phosphate  (cytosol)
   Genes: EC960932_RS19795 or (EC960932_RS15450 or WP_000775783.1)

16. Salicin 6 phosphate glucohydrolase (6PHBG2), EC 3.2.1.86
   H2O + Salicin 6-phosphate -> 2-(Hydroxymethyl)phenol + beta-D-glucose 6-phosphate  (cytosol)
   Genes: EC960932_RS07985 or (WP_000110348.1 or WP_001301828.1 or EC960932_RS07035 or WP_000078748.1) or (WP_000078748.1 or EC960932_RS07035 or WP_000110348.1 or WP_001301828.1)

17. Arbutin 6-phosphate glucohydrolase (AB6PGH), EC 3.2.1.86
   Arbutin 6-phosphate + H2O -> D-Glucose 6-phosphate + Hydroquinone  (cytosol)
   Genes: WP_000110348.1 or WP_001301828.1 or EC960932_RS07035 or WP_000078748.1

18. Arbutin 6-phosphate glucohydrolase (AB6PGH2), EC 3.2.1.86
   Arbutin 6-phosphate + H2O -> beta-D-glucose 6-phosphate + Hydroquinone  (cytosol)
   Genes: EC960932_RS07985 or (WP_001301828.1 or WP_000110348.1 or WP_000078748.1 or EC960932_RS07035) or (WP_001301828.1 or WP_000110348.1 or WP_000078748.1 or EC960932_RS07035)

19. alpha-D-Hexose 1-phosphate 1,6-phosphomutase (AHPPM)
   alpha-D-Hexose 1-phosphate <-> alpha-D-Hexose 6-phosphate  (cytosol)
   Genes: WP_000775783.1 or EC960932_RS15450

20. alcohol dehydrogenase (ethanol) (ALCD2x), EC 1.1.1.1, 1.1.1.71
   Ethanol + NAD+ <-> Acetaldehyde + H+ + NADH  (cytosol)
   Genes: (EC960932_RS21465 or EC960932_RS16165 or EC960932_RS14925 or EC960932_RS23995 or EC960932_RS03655) or (EC960932_RS14925 or EC960932_RS03655 or EC960932_RS23995 or EC960932_RS21465 or EC960932_RS16165)

21. Aldehyde Dehydrogenase (Acetaldehyde, NAD) (ALDD2x), EC 1.2.1.3, 1.2.1.5
   Acetaldehyde + H2O + NAD+ -> Acetate + 2 H+ + NADH  (cytosol)
   Genes: WP_001075665.1 or WP_000115947.1 or WP_000153502.1 or WP_001301920.1 or WP_000048658.1

22. Acetyl Coenzyme A Synthetase (ACS), EC 6.2.1.1
   Acetate + ATP + CoA -> Acetyl-CoA + AMP + Diphosphate  (cytosol)
   Genes: EC960932_RS01060 or WP_000078217.1

23. pyruvate dehydrogenase (dihydrolipoamide) reversible (PDHbr), EC 2.3.1.12
   S-Acetyldihydrolipoamide + CoA <-> Acetyl-CoA + dihydrolipoamide  (cytosol)
   Genes: EC960932_RS22865

24. pyruvate dehydrogenase (dihydrolipoamide dehydrogenase) (PDHc), EC 1.8.1.4
   dihydrolipoamide + NAD+ -> H+ + lipoamide + NADH  (cytosol)
   Genes: EC960932_RS22860 or EC960932_RS22860 or EC960932_RS21620

25. aldehyde dehydrogenase D glyceraldehyde NAD (ALDD8x)
   D-Glyceraldehyde + H2O + NAD+ -> D-glycerate + 2 H+ + NADH  (cytosol)
   Genes: WP_001301920.1 or WP_000048658.1 or WP_000153502.1 or WP_000115947.1 or WP_001075665.1

26. 6-phospho-beta-glucosidase (BGLA1), EC 3.2.1.86
   6-Phospho-beta-D-glucosyl-(1,4)-D-glucose + H2O -> D-Glucose 6-phosphate + D-glucose  (cytosol)
   Genes: (WP_000110348.1 or WP_001301828.1 or EC960932_RS07035 or WP_000078748.1) or (WP_001301828.1 or WP_000110348.1 or EC960932_RS07035 or WP_000078748.1)

27. aldose 1-epimerase (glucose), reversible (GALM1r), EC 5.1.3.3
   beta D-glucose <-> D-glucose  (cytosol)
   Genes: (WP_001167549.1 or EC960932_RS19445) or EC960932_RS19430

28. Hexokinase (D-Glucose:ATP) (HEX1), EC 2.7.1.1, 2.7.1.2
   ATP + D-glucose -> ADP + D-Glucose 6-phosphate + H+  (cytosol)
   Genes: WP_000170346.1 or EC960932_RS09455

29. Enolase (ENO), EC 4.2.1.11
   D-Glycerate 2-phosphate <-> H2O + Phosphoenolpyruvate  (cytosol)
   Genes: 1005413.3.3607_3.peg

30. Pyruvate Kinase (PYK), EC 2.7.1.40
   ADP + H+ + Phosphoenolpyruvate -> ATP + Pyruvate  (cytosol)
   Genes: 1005413.3.2283_36.peg or 1005413.3.2476_36.peg

31. L-Lactate Dehydrogenase (LDH_L), EC 1.1.1.27
   L-lactate + NAD+ <-> H+ + NADH + Pyruvate  (cytosol)
   Genes: EC960932_RS03580 or EC960932_RS03580

32. phosphoenolpyruvate synthase (PPS), EC 2.7.9.2
   ATP + H2O + Pyruvate -> AMP + 2 H+ + Phosphoenolpyruvate + phosphate  (cytosol)
   Genes: WP_000069325.1 or EC960932_RS13645

33. fructose-1-phosphate kinase (FRUK), EC 2.7.1.56
   ATP + D-Fructose 1-phosphate -> ADP + D-Fructose 1,6-bisphosphate + H+  (cytosol)
   Genes: (unknown gene and (EC960932_RS10470 or WP_000091263.1)) or (EC960932_RS19440 or WP_000053415.1)

34. Glucose-1-phosphatase, irreversible (G1PPi)
   D-Glucose 1-phosphate + H2O -> D-glucose + phosphate  (cytosol)
   Genes: EC960932_RS18255

35. glucose-1-phosphate adenylyltransferase (GLGC), EC 2.7.7.27
   ATP + D-Glucose 1-phosphate + H+ -> ADP alpha-D-glucoside(2-) + Diphosphate  (cytosol)
   Genes: (WP_000253975.1 or EC960932_RS04615) and unknown gene

36. ATPD-glucose 6-phosphotransferase (HEXb), EC 2.7.1.1
   ATP + beta D-glucose -> ADP + beta-D-glucose 6-phosphate + H+  (cytosol)
   Genes: EC960932_RS09455 or WP_000170346.1

37. 3-Phospho-D-erythronate hydro-lyase (PEHL)
   3-Phospho-D-erythronate <-> H2O + Phosphoenol-4-deoxy-3-tetrulosonate  (cytosol)
   Genes: EC960932_RS10040 or WP_001255621.1

38. Phosphofructokinase (PFK_2), EC 2.7.1.11
   ATP + D-Tagatose 6-phosphate -> ADP + H+ + D-Tagatose 1,6-biphosphate  (cytosol)
   Genes: ((EC960932_RS10470 or WP_000091263.1) and unknown gene) or EC960932_RS01910 or (WP_000053415.1 or EC960932_RS19440)

Genes: EC960932_RS07035, WP_000078748.1, WP_001301828.1, WP_000110348.1, EC960932_RS07985, EC960932_RS01060, WP_000078217.1, EC960932_RS11095, WP_000775783.1, EC960932_RS15450, EC960932_RS21465, EC960932_RS16165, EC960932_RS14925, EC960932_RS23995, EC960932_RS03655, WP_001075665.1, WP_000115947.1, WP_000153502.1, WP_001301920.1, WP_000048658.1, EC960932_RS24280, EC960932_RS11640, EC960932_RS24360, 1005413.3.3607_3.peg, 1005413.3.2798_4.peg, 1005413.3.3780_5.peg, 1005413.3.4358_5.peg, 1005413.3.3790_10.peg, 1005413.3.4884_10.peg, 1005413.3.61_8.peg, EC960932_RS10470, WP_000091263.1, EC960932_RS19440, WP_000053415.1, EC960932_RS18255, WP_000789986.1, EC960932_RS01350, WP_001167549.1, EC960932_RS19445, EC960932_RS19430, 1005413.3.1994_11.peg, WP_000253975.1, EC960932_RS04615, WP_000170346.1, EC960932_RS09455, EC960932_RS03580, EC960932_RS22865, EC960932_RS22860, EC960932_RS21620, EC960932_RS10040, WP_001255621.1, 1005413.3.2331_23.peg, 1005413.3.4874_22.peg, EC960932_RS01910, 1005413.3.4989_27.peg, 1005413.3.3781_30.peg, 1005413.3.1084_33.peg, 1005413.3.217_33.peg, 1005413.3.4515_34.peg, EC960932_RS19795, WP_000069325.1, EC960932_RS13645, 1005413.3.2283_36.peg, 1005413.3.2476_36.peg, 1005413.3.4878_45.peg